A KEGG organism pathway
Organism: Burkholderia pseudomallei TSV202 (Prokaryotes > Bacteria > Betaproteobacteria > Burkholderia)
Projected from a reference pathway through KEGG orthologs, so not all of it need apply to this organism.

## Reactions
* UDP-glucose => UDP-glucuronate. UDP-glucose + H2O + 2 NAD+ <=> UDP-glucuronate + 2 NADH + 2 H+ (R00286, EC 1.1.1.22). Catalysed by UDPglucose 6-dehydrogenase: X994_3638, X994_5266.
* L-Gulonate <=> L-Gulono-1,4-lactone. L-Gulono-1,4-lactone + H2O <=> L-Gulonate (R02933, EC 3.1.1.17). Catalysed by gluconolactonase: X994_4656.
* L-Galactose => L-Galactono-1,4-lactone. L-Galactose + NAD+ <=> L-Galactono-1,4-lactone + NADH + H+ (R07675, EC 1.1.1.122). Catalysed by D-threo-aldose 1-dehydrogenase: pld1 (X994_3829).
* D-Glucuronolactone <=> D-Glucarate. D-Glucuronolactone + NAD+ + 2 H2O <=> D-Glucarate + NADH + H+ (R02957, EC 1.2.1.3). Catalysed by aldehyde dehydrogenase (NAD+): X994_1715, X994_684, X994_6552, X994_6299.
* 5-Dehydro-4-deoxy-D-glucarate <=> 2,5-Dioxopentanoate. 5-Dehydro-4-deoxy-D-glucarate <=> 2,5-Dioxopentanoate + H2O + CO2 (R02279, EC 4.2.1.41). Catalysed by 5-dehydro-4-deoxyglucarate dehydratase: kdgD (X994_6518).
* 2,5-Dioxopentanoate <=> 2-Oxoglutarate. 2,5-Dioxopentanoate + NADP+ + H2O <=> 2-Oxoglutarate + NADPH + H+ (R00264, EC 1.2.1.26, 1.2.1.3). Catalysed by aldehyde dehydrogenase (NAD+): X994_1715, X994_684, X994_6552, X994_6299; 2,5-dioxopentanoate dehydrogenase: X994_6517, X994_4287, X994_4657.
* 5-Dehydro-4-deoxy-D-glucarate <=> 2-Hydroxy-3-oxopropanoate + Pyruvate. 5-Dehydro-4-deoxy-D-glucarate <=> Pyruvate + 2-Hydroxy-3-oxopropanoate (R02754, EC 4.1.2.20). Catalysed by 2-dehydro-3-deoxyglucarate aldolase: X994_2522.
* 2-Hydroxy-3-oxopropanoate + Pyruvate <=> 2-Dehydro-3-deoxy-D-glucarate (R03277, EC 4.1.2.20). Catalysed by 2-dehydro-3-deoxyglucarate aldolase: X994_2522.
* D-Galacturonate => D-Galactaro-1,5-lactone. D-Galacturonate + NAD+ <=> D-Galactaro-1,5-lactone + NADH + H+ (R10841, EC 1.1.1.203). Catalysed by uronate dehydrogenase: X994_6509.
* L-Arabinono-1,4-lactone <=> L-Arabinonate. L-Arabinono-1,4-lactone + H2O <=> L-Arabinonate (R02526, EC 3.1.1.15). Catalysed by L-arabinonolactonase: X994_3790.

This pathway is Ascorbate and aldarate metabolism - Burkholderia pseudomallei TSV202.
KEGG pathway but00053
Class: Metabolism > Carbohydrate metabolism
